One subsystem of EMBL GEMs Fenollaria timonensis GD5, a genome-scale metabolic model of Fenollaria timonensis GD5: 5 reactions.
The model file names no subsystems; reactions are grouped by the subsystem or pathway that their identifiers have in BiGG, VMH, KEGG or MetaCyc, so a group may be only a fragment of its pathway.

1. Fe-enterobactin transport via ton system (extracellular)
   Fe-enterobactin [extracellular space] + H+ [periplasm] → H+ [cytosol] + Fe-enterobactin [periplasm]

2. Guanine transport via diffusion (extracellular to periplasm)
   Guanine [extracellular space] ⇌ Guanine [periplasm]

3. Protoheme transport irreversible out via diffusion (periplasm to extracellular)
   Protoheme [periplasm] → Protoheme [extracellular space]

4. Salmochelin S4 Fe III transport via ton system extracellular
   H+ [periplasm] + Salmochelin-S4-Fe-III [extracellular space] → H+ [cytosol] + Salmochelin-S4-Fe-III [periplasm]

5. Tetradecenoate transport via facilitated irreversible diffusion (extracellular to periplasm)
   Tetradecenoate (n-C14:1) [extracellular space] → Tetradecenoate (n-C14:1) [periplasm]

Subsystem: Transport, Outer Membrane